Path2Models BMID000000142209: genome-scale metabolic model of Shimwellia blattae (strain ATCC 29907 / DSM 4481 / JCM 1650 / NBRC 105725 / CDC 9005-74)
Generated automatically from KEGG and MetaCyc with the SuBliMinaL Toolbox for the Path2Models project (PMID 24180668). The file also holds 1170 placeholder transport steps without genes, one for each metabolite, which are not listed.

The model has 1256 reactions, 2283 metabolites and 801 genes. Metabolites by compartment: intracellular 1126, extracellular 1124, biomass 33.
The model assigns no subsystems; reactions are grouped by the KEGG pathway of their KEGG reaction, so a group may be only a fragment of its pathway. Arrows are two-way because the pipeline did not curate directions.

Subsystems (reactions, genes):
- Purine metabolism: 91, 73
- Pyrimidine metabolism: 72, 53
- Porphyrin and chlorophyll metabolism: 49, 36
- Glycolysis / Gluconeogenesis: 43, 46
- Amino sugar and nucleotide sugar metabolism: 43, 42
- Fatty acid biosynthesis: 43, 16
- Arginine and proline metabolism: 42, 30
- Pyruvate metabolism: 40, 58
- Glycine, serine and threonine metabolism: 32, 35
- Cysteine and methionine metabolism: 32, 29
- Ubiquinone and other terpenoid-quinone biosynthesis: 31, 22
- Alanine, aspartate and glutamate metabolism: 31, 30
- Phenylalanine, tyrosine and tryptophan biosynthesis: 31, 19
- Phenylalanine metabolism: 31, 31
- Glycerophospholipid metabolism: 29, 22
- Glyoxylate and dicarboxylate metabolism: 28, 36
- Fatty acid degradation: 28, 12
- Methane metabolism: 27, 50
- Starch and sucrose metabolism: 27, 30
- Carbon fixation pathways in prokaryotes: 27, 67
- Folate biosynthesis: 27, 19
- Pentose phosphate pathway: 26, 32
- One carbon pool by folate: 26, 16
- Citrate cycle (TCA cycle): 25, 37
- Nitrogen metabolism: 24, 24
- Valine, leucine and isoleucine biosynthesis: 24, 15
- Aminoacyl-tRNA biosynthesis: 23, 26
- Tyrosine metabolism: 22, 21
- Reactions with no subsystem: 21, 60
- Carbon fixation in photosynthetic organisms: 20, 22
- Fructose and mannose metabolism: 20, 20
- Pentose and glucuronate interconversions: 20, 21
- Butanoate metabolism: 20, 36
- Benzoate degradation: 20, 28
- Fatty acid elongation: 20, 10
- Pantothenate and CoA biosynthesis: 20, 20
- Lipopolysaccharide biosynthesis: 20, 16
- Nicotinate and nicotinamide metabolism: 20, 19
- Propanoate metabolism: 19, 28
- Biotin metabolism: 18, 16
- Valine, leucine and isoleucine degradation: 17, 14
- Vitamin B6 metabolism: 17, 9
- Terpenoid backbone biosynthesis: 16, 13
- Galactose metabolism: 15, 12
- Lysine biosynthesis: 15, 15
- Xylene degradation: 15, 11
- Sulfur metabolism: 14, 15
- Peptidoglycan biosynthesis: 14, 11
- Thiamine metabolism: 14, 12
- Glutathione metabolism: 13, 16
- Fluorobenzoate degradation: 13, 8
- Histidine metabolism: 12, 9
- Chlorocyclohexane and chlorobenzene degradation: 12, 6
- Selenocompound metabolism: 12, 16
- Riboflavin metabolism: 12, 10
- Glycerolipid metabolism: 11, 12
- Biosynthesis of unsaturated fatty acids: 10, 12
- Aminobenzoate degradation: 9, 18
- Ascorbate and aldarate metabolism: 8, 9
- Cyanoamino acid metabolism: 8, 8
- Dioxin degradation: 8, 7
- Lysine degradation: 7, 10
- D-Glutamine and D-glutamate metabolism: 7, 8
- beta-Alanine metabolism: 7, 9
- Toluene degradation: 7, 7
- Tryptophan metabolism: 6, 10
- Lipoic acid metabolism: 6, 3
- C5-Branched dibasic acid metabolism: 5, 9
- Taurine and hypotaurine metabolism: 5, 9
- Streptomycin biosynthesis: 5, 5
- Inositol phosphate metabolism: 4, 2
- Tropane, piperidine and pyridine alkaloid biosynthesis: 4, 3
- Ether lipid metabolism: 4, 1
- Chloroalkane and chloroalkene degradation: 4, 5
- Nitrotoluene degradation: 4, 6
- Phenylpropanoid biosynthesis: 4, 3
- Biosynthesis of siderophore group nonribosomal peptides: 3, 4
- Glucosinolate biosynthesis: 3, 3
- Isoquinoline alkaloid biosynthesis: 3, 3
- Styrene degradation: 3, 3
- D-Arginine and D-ornithine metabolism: 3, 1
- D-Alanine metabolism: 3, 5
- Butirosin and neomycin biosynthesis: 3, 3
- Arachidonic acid metabolism: 3, 2
- Geraniol degradation: 2, 3
- Novobiocin biosynthesis: 2, 3
- Caprolactam degradation: 2, 4
- Phosphonate and phosphinate metabolism: 2, 2
- Polyketide sugar unit biosynthesis: 2, 2
- alpha-Linolenic acid metabolism: 2, 1
- Naphthalene degradation: 2, 3
- Limonene and pinene degradation: 2, 3
- Glycosphingolipid biosynthesis - ganglio series: 2, 1
- Retinol metabolism: 2, 1
- Glycosaminoglycan degradation: 2, 1
- Synthesis and degradation of ketone bodies: 1, 2
- Benzoxazinoid biosynthesis: 1, 1
- Biosynthesis of vancomycin group antibiotics: 1, 1
- Tetracycline biosynthesis: 1, 5
- Aflatoxin biosynthesis: 1, 5
- Biosynthesis of type II polyketide products: 1, 2
- Linoleic acid metabolism: 1, 1
- Zeatin biosynthesis: 1, 1
- Ethylbenzene degradation: 1, 2
- Penicillin and cephalosporin biosynthesis: 1, 1
- Biosynthesis of ansamycins: 1, 4

Biomass reaction BIOMASS_REACTION: glycine + L-tyrosine zwitterion + L-aspartate(1-) + L-lysinium(1+) + L-threonine zwitterion + L-isoleucine zwitterion + L-leucine zwitterion + L-valine zwitterion + L-argininium(1+) + L-asparagine zwitterion + glutamate(1-) + L-glutamine zwitterion + L-proline + L-histidine zwitterion + L-alanine zwitterion + L-serine + L-cysteine zwitterion + L-methionine zwitterion + L-phenylalanine + L-tryptophan zwitterion + AMP + GMP(3-) + CMP + UMP(2-) + dAMP + dGMP(2-) + dCMP(2-) + dTMP + glycogen + ATP => ADP + phosphate + biomass